Cardiolipin Biosynthesis CL(15:0/15:0/15:1(11Z)/25:0) (SMP0010530, PW011388)

Organism: Saccharomyces cerevisiae
Category: Metabolic

Summary
The biosynthesis of cardiolipin (CL) begins in the endoplasmic reticulum. Glycerone phosphate interacts with an NADPH resulting in the release of NADP and glycerol 3-phosphate. Glycerol 3-phosphate reacts with glycerol-3-phosphate O-acyltransferase resulting in the release of 1-acyl-sn-glycerol 3-phosphate (lysophosphatidic acid or LysoPA). The resulting compound reacts with an acyl-CoA via lysophosphatidate acyltransferase, resulting in the release of a phosphatidic acid (PA or 1,2-diacyl-sn-glycerol 3-phosphate). Phosphatidic acid is transported to the mitochondrial outer membrane. Once in, it gets transported into the mitochondrial inner membrane. The phosphatidic acid reacts with cytidine triphosphate through a phosphatidate cytidyltransferase resulting in the release of a CDP-diacylglycerol (CDP-DG). The resulting compound reacts with a glycerol 3-phosphate through a CDP-diacylglycerol-glycerol-3-phosphate 3-phosphatidyltransferase resulting in the release of cytidine monophosphate and phosphatidylglycerophosphate (PGP). PGP reacts with phosphatidylglycerophosphatase GEP4 resulting in the release of phosphatidylglycerol (PG). PG reacts with a CDP-DG through a cardiolipin synthase resulting in the release of CL and cytidine monophosphate. Cardiolipin remodelling begins with the removal of an acyl chain to form 1-monolysocardiolipin (1-MLCL) via the lipase Cld1p. This is followed by the enzyme Taz1p transferring an acyl chain from a phospholipid (e.g. phosphatidylcholine) to reform cardiolipin.

Reactions
1. Hydrogen Ion + Glycerone phosphate + NADPH => NADP + Glycerol 3-phosphate
2. (2E)-Hexadecenoyl-CoA + Glycerol 3-phosphate => Coenzyme A + 1-palmitoylglycerol 3-phosphate; catalyst: Glycerol-3-phosphate O-acyltransferase (GPT2, SCT1)
3. Palmityl-CoA + 1-palmitoylglycerol 3-phosphate => Coenzyme A + PA(15:0/15:0); catalyst: oleoyl-CoA: lysophosphatidate acyltransferase (LOA1, ALE1, TGL4, SLC1, TGL5)
4. Transport: PA(15:0/15:0) [Mitochondrial Outer Membrane] => PA(15:0/15:0) [Inner Membrane]; transporter: Ups1/Mdm35p heterodimer (UPS1, MDM35)
5. Transport: PA(15:0/15:0) [Endoplasmic Reticulum] => PA(15:0/15:0) [Mitochondrial Outer Membrane]; transporter: ERMES COMPLEX (MMM1, MDM12, MDM10, MDM34)
6. Cytidine triphosphate + Hydrogen Ion + PA(15:0/15:0) => CDP-DG(15:0/15:0) + Pyrophosphate; catalyst: Phosphatidate cytidylyltransferase (CDS1, TAM41); EC 2.7.7.41
7. CDP-DG(15:0/15:0) + Glycerol 3-phosphate => Cytidine monophosphate + PGP(15:0/15:0) + Hydrogen Ion; catalyst: CDP-diacylglycerol--glycerol-3-phosphate 3-phosphatidyltransferase (PGS1); EC 2.7.8.5
8. Water + PGP(15:0/15:0) => PG(15:0/15:0) + Phosphate; catalyst: Phosphatidylglycerophosphatase GEP4, mitochondrial (GEP4); EC 3.1.3.27
9. PG(15:0/15:0) + CDP-DG(15:1(11Z)/25:0) => Cytidine monophosphate + CL(15:0/15:0/15:1(11Z)/25:0) + Hydrogen Ion; catalyst: Cardiolipin synthase (CMP-forming) (CRD1); EC 2.7.8.41
10. CL(15:0/15:0/15:1(11Z)/25:0) => CL(15:0/15:0/15:1(11Z)/25:0) (the change is not specified)
11. CL(15:0/15:0/15:1(11Z)/25:0) => 1-MLCL(0:0/16:0/16:0/16:0); catalyst: lipase Cldp1 (CENPK1137D_3078)
12. 1-MLCL(0:0/16:0/16:0/16:0) => 2-MLCL(16:0/16:0/16:0/0:0)
13. 2-MLCL(16:0/16:0/16:0/0:0) => 2-MLCL(16:0/16:0/16:0/0:0) (the change is not specified)
14. 2-MLCL(16:0/16:0/16:0/0:0) => CL(15:0/15:0/15:1(11Z)/25:0); catalyst: transacylase Taz1p (CENPK1137D_1833)

Proteins
Glycerol-3-phosphate O-acyltransferase 2 (GPT2, P36148); Glycerol-3-phosphate O-acyltransferase 1 (SCT1, P32784); acyl-CoA:lyso-phospholipid acyltransferase (ALE1, Q08548); Probable 1-acyl-sn-glycerol-3-phosphate acyltransferase (SLC1, P33333); Lipase 4 (TGL4, P36165); Lysophosphatidic acid:oleoyl-CoA acyltransferase 1 (LOA1, Q06508); Lipase 5 (TGL5, Q12043); CDP-diacylglycerol--glycerol-3-phosphate 3-phosphatidyltransferase (PGS1, P25578); Phosphatidate cytidylyltransferase, mitochondrial (TAM41, P53230); Phosphatidylglycerophosphatase GEP4, mitochondrial (GEP4, P38812); Protein UPS1, mitochondrial (UPS1, Q05776); Mitochondrial distribution and morphology protein 34 (MDM34, P53083); Phosphatidate cytidylyltransferase (CDS1, P38221); Mitochondrial distribution and morphology protein 35 (MDM35, O60200); Maintenance of mitochondrial morphology protein 1 (MMM1, P41800); Mitochondrial distribution and morphology protein 10 (MDM10, P18409); Mitochondrial distribution and morphology protein 12 (MDM12, Q92328); Cardiolipin synthase (CMP-forming) (CRD1, Q07560); lipase Cldp1 (CENPK1137D_3078, N1P9W4); transacylase Taz1p (CENPK1137D_1833, N1NWI7)

Metabolites
(2E)-Hexadecenoyl-CoA; 1-MLCL(0:0/16:0/16:0/16:0); 1-palmitoylglycerol 3-phosphate; 2-MLCL(16:0/16:0/16:0/0:0); CDP-DG(15:0/15:0); CDP-DG(15:1(11Z)/25:0); CL(15:0/15:0/15:1(11Z)/25:0); Coenzyme A; Cytidine monophosphate; Cytidine triphosphate; Glycerol 3-phosphate; Glycerone phosphate; Hydrogen Ion; NADP; NADPH; PA(15:0/15:0); PG(15:0/15:0); PGP(15:0/15:0); Palmityl-CoA; Phosphate; Pyrophosphate; Water